Pathway: O-Antigen nucleotide sugar biosynthesis - Xanthomonas oryzae pv. oryzae PXO99A
KEGG pathway xop00541
Organism: Xanthomonas oryzae pv. oryzae PXO99A (Prokaryotes > Bacteria > other Gammaproteobacteria > Xanthomonas)
The steps and any description are KEGG's general ones. This genome's genes are matched to them by orthology.
Class: Metabolism > Glycan biosynthesis and metabolism

dTDP-L-Rha biosynthesis, Glc-1P => dTDP-L-Rha (module M00793, complete in this genome):
(1) D-Glucose 1-phosphate => dTDP-glucose. dTTP + D-Glucose 1-phosphate <=> Diphosphate + dTDP-glucose (R02328, EC 2.7.7.24). Catalysed by glucose-1-phosphate thymidylyltransferase: rfbA (PXO_03170).
(2) dTDP-glucose => dTDP-4-oxo-6-deoxy-D-glucose. dTDP-glucose <=> dTDP-4-oxo-6-deoxy-D-glucose + H2O (R06513, EC 4.2.1.46). Catalysed by dTDP-glucose 4,6-dehydratase: rfbB (PXO_03169).
(3) dTDP-4-oxo-6-deoxy-D-glucose <=> dTDP-4-dehydro-beta-L-rhamnose (R06514, EC 5.1.3.13). Catalysed by dTDP-4-dehydrorhamnose 3,5-epimerase: rfbC (PXO_03171).
(4) dTDP-4-dehydro-beta-L-rhamnose => dTDP-L-rhamnose. dTDP-L-rhamnose + NADP+ <=> dTDP-4-dehydro-beta-L-rhamnose + NADPH + H+ (R02777, EC 1.1.1.133). Catalysed by dTDP-4-dehydrorhamnose reductase: rfbD (PXO_03172).

UDP-GalNAcA biosynthesis, UDP-GlcNAc => UDP-GalNAcA (module M01036, partly present):
(1) UDP-N-acetyl-alpha-D-glucosamine => UDP-N-acetyl-2-amino-2-deoxy-D-glucuronate. UDP-N-acetyl-alpha-D-glucosamine + 2 NAD+ + H2O <=> UDP-N-acetyl-2-amino-2-deoxy-D-glucuronate + 2 NADH + 2 H+ (R00421, EC 1.1.1.136). Catalysed by UDP-N-acetyl-D-glucosamine/UDP-N-acetyl-D-galactosamine dehydrogenase: PXO_01511.
(2) UDP-N-acetyl-2-amino-2-deoxy-D-glucuronate <=> UDP-N-acetyl-D-galactosaminuronic acid. Reaction R08706. No gene is listed for this step.
(3) From the substrate of step 1: UDP-N-acetyl-alpha-D-glucosamine => UDP-N-acetyl-D-galactosamine. Reaction R00418. No gene is listed for this step.
(4) UDP-N-acetyl-D-galactosamine => UDP-N-acetyl-D-galactosaminuronic acid. UDP-N-acetyl-D-galactosamine + 2 NAD+ + H2O <=> UDP-N-acetyl-D-galactosaminuronic acid + 2 NADH + 2 H+ (R06894, EC 1.1.1.-). Catalysed by UDP-N-acetyl-D-glucosamine/UDP-N-acetyl-D-galactosamine dehydrogenase: PXO_01511.

Further reactions:
  UDP-glucose => UDP-glucuronate. UDP-glucose + H2O + 2 NAD+ <=> UDP-glucuronate + 2 NADH + 2 H+ (R00286, EC 1.1.1.22). Catalysed by UDPglucose 6-dehydrogenase: PXO_01224.
  D-Mannose 1-phosphate <=> GDP-mannose. GTP + D-Mannose 1-phosphate <=> Diphosphate + GDP-mannose (R00885, EC 2.7.7.13). Catalysed by mannose-1-phosphate guanylyltransferase / mannose-6-phosphate isomerase: xanB (PXO_03173).
  D-Glucose 1-phosphate <=> UDP-glucose. UTP + D-Glucose 1-phosphate <=> Diphosphate + UDP-glucose (R00289, EC 2.7.7.9). Catalysed by UTP--glucose-1-phosphate uridylyltransferase: PXO_00897.
  N-Acetyl-alpha-D-glucosamine 1-phosphate => UDP-N-acetyl-alpha-D-glucosamine. UTP + N-Acetyl-alpha-D-glucosamine 1-phosphate <=> Diphosphate + UDP-N-acetyl-alpha-D-glucosamine (R00416, EC 2.7.7.23). Catalysed by bifunctional UDP-N-acetylglucosamine pyrophosphorylase / glucosamine-1-phosphate N-acetyltransferase: glmU (PXO_03117).

Other genes on the map:
  PXO_02926: nucleotide sugar epimerase [K08679; EC 5.1.3.6]

Modules complete in this genome:
  CMP-KDO biosynthesis, ribulose-5P => CMP-KDO (M00063)
  dTDP-L-Rha biosynthesis, Glc-1P => dTDP-L-Rha (M00793)
